A KEGG organism pathway
Organism: Streptococcus suis SC070731 (serotype 2) (Prokaryotes > Bacteria > Bacilli > Streptococcus)
Derived from the reference map by orthology, which does not show that the pathway is active here.

Reaction sequence 1 (genes listed for only part of it)
1) CO2 + D-Ribulose 1,5-bisphosphate => 3-Phospho-D-glycerate. Reaction R00024. No gene is listed for this step.
2) 3-Phospho-D-glycerate => 3-Phospho-D-glyceroyl phosphate. ATP + 3-Phospho-D-glycerate <=> ADP + 3-Phospho-D-glyceroyl phosphate (R01512, EC 2.7.2.3). Catalysed by phosphoglycerate kinase: NJAUSS_0170.
3) 3-Phospho-D-glyceroyl phosphate => D-Glyceraldehyde 3-phosphate. D-Glyceraldehyde 3-phosphate + Orthophosphate + NAD+ <=> 3-Phospho-D-glyceroyl phosphate + NADH + H+ (R01061, EC 1.2.1.12). Catalysed by glyceraldehyde 3-phosphate dehydrogenase (phosphorylating): NJAUSS_0169.
4) D-Glyceraldehyde 3-phosphate <=> Glycerone phosphate (R01015, EC 5.3.1.1). Catalysed by triosephosphate isomerase (TIM): NJAUSS_0500.
5) D-Glyceraldehyde 3-phosphate + Glycerone phosphate => D-Fructose 1,6-bisphosphate. D-Fructose 1,6-bisphosphate <=> Glycerone phosphate + D-Glyceraldehyde 3-phosphate (R01068, EC 4.1.2.13). Catalysed by fructose-bisphosphate aldolase, class II: NJAUSS_0319.
6) D-Fructose 1,6-bisphosphate => D-Fructose 6-phosphate. Reaction R00762. No gene is listed for this step.
7) D-Fructose 6-phosphate + D-Glyceraldehyde 3-phosphate <=> D-Erythrose 4-phosphate + D-Xylulose 5-phosphate (R01067, EC 2.2.1.1). Catalysed by transketolase: NJAUSS_0197, NJAUSS_0198, NJAUSS_1893.
8) D-Erythrose 4-phosphate + Glycerone phosphate => Sedoheptulose 1,7-bisphosphate. Sedoheptulose 1,7-bisphosphate <=> Glycerone phosphate + D-Erythrose 4-phosphate (R01829, EC 4.1.2.13). Catalysed by fructose-bisphosphate aldolase, class II: NJAUSS_0319.
9) From the product of step 7: D-Erythrose 4-phosphate + D-Fructose 6-phosphate => Sedoheptulose 7-phosphate + D-Glyceraldehyde 3-phosphate. Sedoheptulose 7-phosphate + D-Glyceraldehyde 3-phosphate <=> D-Erythrose 4-phosphate + D-Fructose 6-phosphate (R08575, EC 2.2.1.2). Catalysed by transaldolase: NJAUSS_0767.
10) From the product of step 8: Sedoheptulose 1,7-bisphosphate => Sedoheptulose 7-phosphate. Reaction R01845. No gene is listed for this step.
11) Sedoheptulose 7-phosphate + D-Glyceraldehyde 3-phosphate <=> D-Ribose 5-phosphate + D-Xylulose 5-phosphate (R01641, EC 2.2.1.1). Catalysed by transketolase: NJAUSS_0197, NJAUSS_0198, NJAUSS_1893.
12) D-Ribose 5-phosphate <=> D-Ribulose 5-phosphate (R01056, EC 5.3.1.6). Catalysed by ribose 5-phosphate isomerase A: NJAUSS_1343.
13) From the product of step 11: D-Xylulose 5-phosphate => D-Ribulose 5-phosphate. D-Ribulose 5-phosphate <=> D-Xylulose 5-phosphate (R01529, EC 5.1.3.1). Catalysed by ribulose-phosphate 3-epimerase: NJAUSS_1839.
14) D-Ribulose 5-phosphate => D-Ribulose 1,5-bisphosphate. Reaction R01523. No gene is listed for this step.

Further reactions
  Phosphoenolpyruvate => Oxaloacetate. Orthophosphate + Oxaloacetate <=> H2O + Phosphoenolpyruvate + CO2 (R00345, EC 4.1.1.31). Catalysed by phosphoenolpyruvate carboxylase: NJAUSS_0496.

This pathway is Carbon fixation in photosynthetic organisms - Streptococcus suis SC070731 (serotype 2).
KEGG pathway ssus00710
Class: Metabolism > Energy metabolism
